One subsystem of 411484.0 (lanl/friendlyNets), a genome-scale metabolic model of Clostridium sp. SS2/1: 6 reactions and 3 genes.
The model file names no subsystems; reactions are grouped by the subsystem or pathway that their identifiers have in BiGG, VMH, KEGG or MetaCyc, so a group may be only a fragment of its pathway.

1. (2S,3S)-3-hydroxy-2-methylbutanoyl-CoA:NAD+ oxidoreductase, EC 1.1.1.178, 1.1.1.35
   2-methyl-3-hydroxy-butyryl-CoA + NAD ⇌ 2-Methylacetoacetyl-CoA + NADH + H+  (cytosol)
   Genes: WP_268060585.1

2. L-Isoleucine:2-oxoglutarate aminotransferase, EC 2.6.1.42
   L-Isoleucine + 2-Oxoglutarate ⇌ 3MOP + L-Glutamate  (cytosol)
   Genes: WP_268059668.1

3. L-Valine:2-oxoglutarate aminotransferase, EC 2.6.1.42, 2.6.1.6
   L-Valine + 2-Oxoglutarate ⇌ L-Glutamate + 3-Methyl-2-oxobutanoate  (cytosol)
   Genes: WP_268059668.1

4. L-Leucine:2-oxoglutarate aminotransferase, EC 2.6.1.42, 2.6.1.6, 2.6.1.67
   2-Oxoglutarate + L-Leucine ⇌ 4MOP + L-Glutamate  (cytosol)
   Genes: WP_268059668.1

5. (S)-3-Hydroxyisobutyryl-CoA hydro-lyase, EC 4.2.1.17
   Methacrylyl-CoA + H2O ⇌ (S)-3-Hydroxyisobutyryl-CoA  (cytosol)
   Genes: WP_268060000.1

6. (2S,3S)-3-Hydroxy-2-methylbutanoyl-CoA hydro-liase, EC 4.2.1.17
   2-methyl-3-hydroxy-butyryl-CoA ⇌ H2O + Tiglyl-CoA  (cytosol)
   Genes: WP_268060000.1

Subsystem: Valine, leucine and isoleucine degradation